Propanoate metabolism in Clostridium hathewayi DSM 13479
Subsystem of AGORA2 Clostridium hathewayi DSM 13479, a genome-scale metabolic model of Clostridium hathewayi DSM 13479, version 2.01. It holds 7 reactions and 12 genes.

reaction | equation | compartment | EC | gene rule | PMID
2HBO: 2-Hydroxybutyrate:NAD+ Oxidoreductase | 2-Hydroxybutyrate + NAD+ <-> 2-Oxobutanoate + H+ + NADH | cytosol | 1.1.1.27 | g.26553.CDS.4388 or g.26553.CDS.1972 | -
OBTFL: 2-Oxobutanoate formate lyase | 2-Oxobutanoate + CoA -> Formate + Propanoyl-CoA | cytosol | 2.3.1.54 | g.26553.CDS.2637 or g.26553.CDS.2420 or g.26553.CDS.3597 or g.26553.CDS.113 or g.26553.CDS.171 or g.26553.CDS.5743 | -
PYRCT: S 2 Methyl 3 oxopropanoyl CoA pyruvate carboxyltransferase | (S)-methylmalonyl-CoA(5-) + Pyruvate <-> Oxaloacetate + Propanoyl-CoA | cytosol | - | g.26553.CDS.5969 | -
MALCOAPYRCT: Malonyl CoA pyruvate carboxytransferase | Malonyl-CoA + Pyruvate <-> Acetyl-CoA + Oxaloacetate | cytosol | - | g.26553.CDS.5969 | -
AACOAT: Acetoacetyl Coenzyme A:Acetate Coa-Transferase | Acetoacetate + ATP + CoA -> Acetoacetyl-CoA + AMP + Diphosphate | cytosol | 6.2.1.16 | g.26553.CDS.324 and unknown gene | -
MMSAD5: 3-Oxopropanoate:NADP+ oxidoreductase (decarboxylating, CoA-acetylating) | CoA + 3-oxopropanoate + NADP+ <-> H+ + Malonyl-CoA + NADPH | cytosol | - | g.26553.CDS.4027 | -
PPAKr: Propionate kinase | ADP + Propanoyl phosphate <-> ATP + Propionate | cytosol | 2.7.2.1 | g.26553.CDS.3091 | -

Genes: g.26553.CDS.4388, g.26553.CDS.1972, g.26553.CDS.324, g.26553.CDS.5969, g.26553.CDS.4027, g.26553.CDS.2637, g.26553.CDS.2420, g.26553.CDS.3597, g.26553.CDS.113, g.26553.CDS.171, g.26553.CDS.5743, g.26553.CDS.3091